GCA_025147325.1 (dienerlab/2026_strain_course): L-lysine biosynthesis VI
Organism: an organism or community that the file does not name
8 reactions and 9 genes.

reaction | equation | compartment | EC | gene rule | PMID
rxn00337_c0: ATP:L-aspartate 4-phosphotransferase | ATP + L-Aspartate <=> ADP + 4-Phospho-L-aspartate | cytosol | 2.7.2.4 | CP102262_1_1069 or CP102262_1_1927 or CP102262_1_251 | -
rxn01643_c0: L-Aspartate-4-semialdehyde:NADP+ oxidoreductase (phosphorylating) | Phosphate + NADP + L-Aspartate4-semialdehyde <=> H+ + NADPH + 4-Phospho-L-aspartate | cytosol | 1.2.1.11 | CP102262_1_913 | -
rxn01644_c0: L-Aspartate-4-semialdehyde hydro-lyase (adding pyruvate and cyclizing) | Pyruvate + L-Aspartate4-semialdehyde => H+ + H2O + (2S,4S)-4-Hydroxy-2,3,4,5-tetrahydrodipicolinate | cytosol | 4.3.3.7 | CP102262_1_2272 | -
rxn02928_c0: 2,3,4,5-Tetrahydrodipicolinate:NAD+ oxidoreductase | H+ + NADH + (2S,4S)-4-Hydroxy-2,3,4,5-tetrahydrodipicolinate => H2O + NAD + tetrahydrodipicolinate | cytosol | 1.17.1.8 | - | -
rxn07441_c0: LL-2,6-diaminoheptanedioate:2-oxoglutarate aminotransferase | 2-Oxoglutarate + LL-2,6-Diaminopimelate <=> H+ + H2O + L-Glutamate + tetrahydrodipicolinate | cytosol | 2.6.1.83 | CP102262_1_1254 or CP102262_1_2182 | -
rxn02929_c0: 2,3,4,5-Tetrahydrodipicolinate:NADP+ oxidoreductase | H+ + NADPH + (2S,4S)-4-Hydroxy-2,3,4,5-tetrahydrodipicolinate => H2O + NADP + tetrahydrodipicolinate | cytosol | 1.17.1.8 | - | -
rxn01974_c0: LL-2,6-Diaminoheptanedioate 2-epimerase | LL-2,6-Diaminopimelate <=> meso-2,6-Diaminopimelate | cytosol | 5.1.1.7 | CP102262_1_2183 | -
rxn00313_c0: meso-2,6-diaminoheptanedioate carboxy-lyase (L-lysine-forming) | H+ + meso-2,6-Diaminopimelate => CO2 + L-Lysine | cytosol | 4.1.1.20 | CP102262_1_1928 | -

Genes: CP102262_1_1928, CP102262_1_1069, CP102262_1_1927, CP102262_1_251, CP102262_1_913, CP102262_1_2272, CP102262_1_2183, CP102262_1_1254, CP102262_1_2182